L_lactis_NZ9000 (DriesClose/Validation-PaRMMoSaHN): phenylpropanoid biosynthesis
Organism: an organism or community that the file does not name
15 reactions and 4 genes.

1. 4-Hydroxycinnamyl aldehyde:NADP+ oxidoreductase (CoA-hydroxycinnamoylating) (rxn01181_c0), EC 1.2.1.44
   H+ + NADPH + 4-Coumaroyl-CoA ⇌ NADP + CoA + p-Coumaraldehyde  (cytosol)
   Genes: KDHFCO_05200

2. 4-Coumaryl alcohol:NADP+ oxidoreductase (rxn02814_c0), EC 1.1.1.195
   H+ + NADPH + p-Coumaraldehyde ⇌ NADP + p-Coumaryl alcohol  (cytosol)
   Genes: KDHFCO_12640

3. Caffeic aldehyde:NADP+ oxidoreductase (CoA-caffeoylating) (rxn01425_c0), EC 1.2.1.44
   NADP + CoA + Caffeyl aldehyde ⇌ H+ + NADPH + Caffeoyl-CoA  (cytosol)
   Genes: KDHFCO_05200

4. S-Adenosyl-L-methionine:caffeoyl-CoA 3-O-methyltransferase (rxn01426_c0), EC 2.1.1.104
   S-Adenosyl-L-methionine + Caffeoyl-CoA ⇌ H+ + S-Adenosyl-homocysteine + Feruloyl-CoA  (cytosol)
   Genes: KDHFCO_09870

5. S-adenosyl-L-methionine:caffeoyl-CoA 3-O-methyltransferase (rxn04432_c0), EC 2.1.1.104
   S-Adenosyl-L-methionine + 5-Hydroxyferuloyl-CoA ⇌ 2 H+ + S-Adenosyl-homocysteine + Sinapoyl-CoA  (cytosol)
   Genes: KDHFCO_09870

6. sinapoyl aldehyde:NADP+ oxidoreductase (CoA-sinapoylating) (rxn01589_c0), EC 1.2.1.44
   H+ + NADPH + Sinapoyl-CoA ⇌ NADP + CoA + Sinapaldehyde  (cytosol)
   Genes: KDHFCO_05200

7. Sinapyl alcohol:NADP+ oxidoreductase (rxn02758_c0), EC 1.1.1.195
   H+ + NADPH + Sinapaldehyde ⇌ NADP + Sinapyl alcohol  (cytosol)
   Genes: KDHFCO_12640

8. Coniferyl aldehyde:NADP+ oxidoreductase (CoA-feruloylating) (rxn01570_c0), EC 1.2.1.44
   NADP + CoA + Ferulaldehyde ⇌ H+ + NADPH + Feruloyl-CoA  (cytosol)
   Genes: KDHFCO_05200

9. Ferulate:CoA ligase (AMP-forming) (rxn01571_c0), EC 6.2.1.34
   ATP + CoA + Ferulate → PPi + H+ + AMP + Feruloyl-CoA  (cytosol)
   Genes: KDHFCO_09475

10. cinnamaldehyde:NADP+ oxidoreductase (CoA-cinnamoylating) (rxn01815_c0), EC 1.2.1.44
   NADP + CoA + Cinnamaldehyde ⇌ H+ + NADPH + Cinnamoyl-CoA  (cytosol)
   Genes: KDHFCO_05200

11. coniferyl alcohol:NADP+ oxidoreductase (rxn01887_c0), EC 1.1.1.195
   NADP + Coniferol ⇌ H+ + NADPH + Ferulaldehyde  (cytosol)
   Genes: KDHFCO_12640

12. cinnamyl-alcohol:NADP+ oxidoreductase (rxn02189_c0), EC 1.1.1.195
   H+ + NADPH + Cinnamaldehyde ⇌ NADP + Styrylcarbinol  (cytosol)
   Genes: KDHFCO_12640

13. cinnamaldehyde:NADP+ oxidoreductase (CoA-cinnamoylating) (rxn04423_c0), EC 1.2.1.44
   NADPH + 5-Hydroxyferuloyl-CoA ⇌ NADP + CoA + 5-Hydroxyconiferaldehyde  (cytosol)
   Genes: KDHFCO_05200

14. cinnamyl-alcohol:NADP+ oxidoreductase (rxn04424_c0), EC 1.1.1.195
   H+ + NADPH + 5-Hydroxyconiferaldehyde ⇌ NADP + 5-Hydroxyconiferyl alcohol  (cytosol)
   Genes: KDHFCO_12640

15. cinnamyl-alcohol:NADP+ oxidoreductase (rxn04425_c0), EC 1.1.1.195
   H+ + NADPH + Caffeyl aldehyde ⇌ NADP + Caffeyl alcohol  (cytosol)
   Genes: KDHFCO_12640